Cardiolipin Biosynthesis CL(12:0/15:1(9Z)/18:1(11Z)/27:0) (PW007120)

Organism: Saccharomyces cerevisiae S288C
Source: YMDB

Proteins:
Probable 1-acyl-sn-glycerol-3-phosphate acyltransferase (SLC1, YDL052C, P33333); Glycerol-3-phosphate O-acyltransferase 1 (GPT1, YBL011W, P32784); Glycerol-3-phosphate O-acyltransferase 2 (GPT2, YKR067W, P36148); Lysophospholipid acyltransferase (ALE1, YOR175C, Q08548); CDP-diacylglycerol--glycerol-3-phosphate 3-phosphatidyltransferase (PGS1, YCL004W, P25578); Phosphatidate cytidylyltransferase (CDS1, YBR029C, P38221); Cardiolipin synthase (CRD1, YDL142C, Q07560); Lipase 5 (TGL5, YOR081C, Q12043); Lipase 4 (TGL4, YKR089C, P36165); Phosphatidylglycerophosphatase GEP4, mitochondrial (GEP4, YHR100C, P38812); Taz1p (N1NWI7); Cld1p (N1P9W4); Mitochondrial distribution and morphology protein 35 (MDM35, YKL053C-A, O60200); Mitochondrial distribution and morphology protein 10 (MDM10, YAL010C, P18409); Maintenance of mitochondrial morphology protein 1 (MMM1, YLL006W, P41800); Mitochondrial distribution and morphology protein 34 (MDM34, YGL219C, P53083); Phosphatidate cytidylyltransferase, mitochondrial (TAM41, YGR046W, P53230); Protein UPS1, mitochondrial (UPS1, YLR193C, Q05776); Lysophosphatidic acid:oleoyl-CoA acyltransferase 1 (LOA1, YPR139C, Q06508); Mitochondrial distribution and morphology protein 12 (MDM12, YOL009C, Q92328)

Metabolites:
Coenzyme A; Glycerol 3-phosphate; Pyrophosphate; LPA(16:0/0:0); Cytidine triphosphate; Palmityl-CoA; Dihydroxyacetone phosphate; Cytidine monophosphate; NADPH; NADP; hexadec-2-enoyl-CoA; palmitoyl-CoA; hydron; water; phosphate; PA(16:0/16:1(9Z)); CL(12:0/15:1(9Z)/18:1(11Z)/27:0); 1-MLCL(0:0/16:0/16:0/16:0); 2-MLCL(16:0/16:0/16:0/0:0); CDP-DG(12:0/15:1(9Z)); CDP-DG(18:1(11Z)/27:0); PA(12:0/15:1(9Z)); PGP(16:0/16:0); PG(16:0/16:0); Glycerone phosphate

Reactions of these enzymes among the pathway's metabolites:
1. PA(12:0/15:1(9Z)) + Hydrogen Ion + Cytidine triphosphate => Pyrophosphate + CDP-DG(12:0/15:1(9Z)); enzyme: Phosphatidate cytidylyltransferase (CDS1), Phosphatidate cytidylyltransferase, mitochondrial (TAM41)
2. CDP-DG(12:0/15:1(9Z)) + Glycerol 3-phosphate => PGP(16:0/16:0) + Hydrogen Ion + Cytidine monophosphate; enzyme: CDP-diacylglycerol--glycerol-3-phosphate 3-phosphatidyltransferase (PGS1)
3. PGP(16:0/16:0) + water => phosphate + PG(16:0/16:0); enzyme: Phosphatidylglycerophosphatase GEP4, mitochondrial (GEP4)
4. PG(16:0/16:0) + CDP-DG(18:1(11Z)/27:0) => Cytidine monophosphate + Hydrogen Ion + CL(12:0/15:1(9Z)/18:1(11Z)/27:0); enzyme: Cardiolipin synthase (CRD1)
5. CL(12:0/15:1(9Z)/18:1(11Z)/27:0) => 1-MLCL(0:0/16:0/16:0/16:0); enzyme: Cld1p (N1P9W4)
6. 2-MLCL(16:0/16:0/16:0/0:0) => CL(12:0/15:1(9Z)/18:1(11Z)/27:0); enzyme: Taz1p (N1NWI7)